Polyprenyl Metabolism in Streptococcus gallolyticus subsp gallolyticus DSM 16831
Subsystem of EMBL GEMs Streptococcus gallolyticus subsp gallolyticus DSM 16831, a genome-scale metabolic model of Streptococcus gallolyticus subsp gallolyticus DSM 16831. It holds 3 reactions and 1 gene.
The model file names no subsystems; reactions are grouped by the subsystem or pathway that their identifiers have in BiGG, VMH, KEGG or MetaCyc, so a group may be only a fragment of its pathway.

1. Decaprenyl synthase, EC 2.5.1.91
   Farnesyl diphosphate + 7 Isopentenyl diphosphate => 7 Diphosphate + All trans Decaprenyl diphosphate  (cytosol)

2. Undecaprenyl-diphosphate synthase
   Isopentenyl diphosphate + All trans Decaprenyl diphosphate => Diphosphate + Undecaprenyl diphosphate  (cytosol)
   Genes: FOC63_RS05175 [WP_003063129_1]

3. 2C-methyl-D-erythritol 2,4 cyclodiphosphate dehydratase
   2-C-methyl-D-erythritol 2,4-cyclodiphosphate + H+ => 1-hydroxy-2-methyl-2-(E)-butenyl 4-diphosphate + H2O  (cytosol)